Pathway: Mycolic acid biosynthesis - Enterococcus faecalis OG1RF
KEGG pathway efi00074
Organism: Enterococcus faecalis OG1RF (Prokaryotes > Bacteria > Bacilli > Enterococcus)
Derived from the reference map by orthology, which does not show that the pathway is active here.
Class: Metabolism > Lipid metabolism

[Reactions]
- Malonyl-CoA + Acyl-carrier protein => Malonyl-[acyl-carrier protein]. Malonyl-CoA + Acyl-carrier protein <=> CoA + Malonyl-[acyl-carrier protein] (R01626, EC 2.3.1.39). Catalysed by [acyl-carrier-protein] S-malonyltransferase: fabD (OG1RF_12185).
- Apo-[acyl-carrier protein] => Acyl-carrier protein. CoA + Apo-[acyl-carrier protein] <=> Adenosine 3',5'-bisphosphate + Acyl-carrier protein (R01625, EC 2.7.8.7). Catalysed by holo-[acyl-carrier protein] synthase: acpS (OG1RF_10578).

[Other genes on the map]
- acpP (OG1RF_12187): acyl carrier protein [K02078]
- acpP2 (OG1RF_12371): acyl carrier protein [K02078]
